One subsystem of Path2Models BMID000000142758, a genome-scale metabolic model of Streptococcus salivarius (strain 57.I): 15 reactions and 21 genes.
The model assigns no subsystems; reactions are grouped by the KEGG pathway of their KEGG reaction, so a group may be only a fragment of its pathway. Arrows are two-way because the pipeline did not curate directions.

1. isocitrate hydro-lyase (cis-aconitate-forming), EC 4.2.1.3
   H2O + cis-aconitate(3-) ⇌ isocitrate(3-)  (intracellular)
   Genes: Ssal_01366

2. Isocitrate:NADP+ oxidoreductase (decarboxylating), EC 1.1.1.42
   CO(2) + 2-oxoglutarate + NADPH ⇌ NADP(+) + isocitrate(3-)  (intracellular)
   Genes: Ssal_01364

3. 5,10-methylenetetrahydrofolate:NADP+ oxidoreductase, EC 1.5.1.5
   (6R)-5,10-methylenetetrahydrofolate + NADP(+) ⇌ (6R)-5,10-methenyltetrahydrofolate + NADPH  (intracellular)
   Genes: Ssal_01546

4. 5,10-Methenyltetrahydrofolate 5-hydrolase (decyclizing), EC 3.5.4.9, 6.3.4.3
   H2O + (6R)-5,10-methenyltetrahydrofolate ⇌ H(+) + 10-formyltetrahydrofolate(2-)  (intracellular)
   Genes: Ssal_01546

5. Formate:tetrahydrofolate ligase (ADP-forming), EC 3.5.4.9, 6.3.4.3
   ATP + formate + (6S)-5,6,7,8-tetrahydrofolate ⇌ 10-formyltetrahydrofolate(2-) + ADP + phosphate  (intracellular)
   Genes: Ssal_00941 or Ssal_02136 or Ssal_02137

6. citrate hydro-lyase (cis-aconitate-forming), EC 4.2.1.3, 4.2.1.4
   H2O + cis-aconitate(3-) ⇌ citrate  (intracellular)
   Genes: Ssal_01366

7. acetyl-CoA:oxaloacetate C-acetyltransferase [(pro-S)-carboxymethyl-forming, ADP-phosphorylating], EC 2.3.3.8, 4.1.3.6
   CoA + citrate + ATP ⇌ acetyl-CoA(4-) + oxaloacetate + ADP + phosphate  (intracellular)
   Genes: Ssal_01365

8. acetyl-CoA:phosphate acetyltransferase, EC 2.3.1.8
   CoA + acetyl phosphate(2-) ⇌ acetyl-CoA(4-) + phosphate  (intracellular)
   Genes: Ssal_00621

9. Acetyl-CoA:carbon-dioxide ligase (ADP-forming), EC 6.4.1.2
   H(+) + malonyl-CoA(5-) + ADP + phosphate ⇌ acetyl-CoA(4-) + ATP + bicarbonate  (intracellular)
   Genes: Ssal_01796 or Ssal_01797 or Ssal_01798 or Ssal_01801

10. pyruvate:ferredoxin 2-oxidoreductase (CoA-acetylating), EC 1.2.7.-, 1.2.7.1
   H(+) + CO(2) + reduced ferredoxin + acetyl-CoA(4-) ⇌ CoA + oxidized ferredoxin + pyruvate  (intracellular)
   Genes: Ssal_00375 or Ssal_01135 or Ssal_01136 or Ssal_01137 or Ssal_01138

11. 2-oxoglutarate:ferredoxin oxidoreductase (decarboxylating), EC 1.2.7.3
   2 H(+) + CO(2) + 2 reduced ferredoxin + succinyl-CoA(5-) ⇌ CoA + 2 oxidized ferredoxin + 2-oxoglutarate  (intracellular)
   Genes: Ssal_01135

12. ATP:pyruvate,water phosphotransferase, EC 2.7.9.2
   H2O + pyruvate + ATP ⇌ 2 H(+) + AMP + phosphoenolpyruvate + phosphate  (intracellular)
   Genes: Ssal_01268

13. phosphate:oxaloacetate carboxy-lyase (adding phosphate;phosphoenolpyruvate-forming), EC 4.1.1.31
   H(+) + oxaloacetate + phosphate ⇌ CO(2) + H2O + phosphoenolpyruvate  (intracellular)
   Genes: Ssal_01391

14. ATP:acetate phosphotransferase, EC 2.7.2.1, 2.7.2.15
   acetyl phosphate(2-) + ADP ⇌ acetate + ATP  (intracellular)
   Genes: Ssal_00150

15. 5-methyltetrahydrofolate:NAD+ oxidoreductase, EC 1.5.1.20
   H(+) + NADH(2-) + (6R)-5,10-methylenetetrahydrofolate ⇌ 5-methyltetrahydrofolate(2-) + NAD(+)  (intracellular)
   Genes: Ssal_00934

Subsystem: Carbon fixation pathways in prokaryotes